One subsystem of Path2Models BMID000000141956, a genome-scale metabolic model of Methylobacillus flagellatus (strain KT / ATCC 51484 / DSM 6875): 1 reaction and 1 gene.
The model assigns no subsystems; reactions are grouped by the KEGG pathway of their KEGG reaction, so a group may be only a fragment of its pathway. Arrows are two-way because the pipeline did not curate directions.

- Dimethylallyl diphosphate + polynucleotide ⇌ diphosphate(3-) + tRNA containing 6-isopentenyladenosine in the intracellular. delta2-isopentenyl-diphosphate:tRNA isopentenyltransferase (EC 2.5.1.75, 2.5.1.8), encoded by Mfla_1385.

Subsystem: Zeatin biosynthesis